Biosynthesis of amino acids - Formica exsecta (narrow-headed ant)
KEGG pathway fex01230
Organism: Formica exsecta (narrow-headed ant) (Eukaryotes > Animals > Insects > Hymenoptera)
Projected from a reference pathway through KEGG orthologs, so not all of it need apply to this organism.
Class: Pathway map

Glycolysis, core module involving three-carbon compounds (module M00002, complete in this genome):
1. Glycerone phosphate <=> D-Glyceraldehyde 3-phosphate. D-Glyceraldehyde 3-phosphate <=> Glycerone phosphate (R01015, EC 5.3.1.1). Catalysed by triosephosphate isomerase (TIM): Tpi (115234121).
2. D-Glyceraldehyde 3-phosphate <=> 3-Phospho-D-glyceroyl phosphate. D-Glyceraldehyde 3-phosphate + Orthophosphate + NAD+ <=> 3-Phospho-D-glyceroyl phosphate + NADH + H+ (R01061, EC 1.2.1.12). Catalysed by glyceraldehyde 3-phosphate dehydrogenase (phosphorylating): 115234746, 115234749.
3. 3-Phospho-D-glyceroyl phosphate <=> 3-Phospho-D-glycerate. ATP + 3-Phospho-D-glycerate <=> ADP + 3-Phospho-D-glyceroyl phosphate (R01512, EC 2.7.2.3). Catalysed by phosphoglycerate kinase: Pgk (115245062).
4. 3-Phospho-D-glycerate <=> 2-Phospho-D-glycerate. 2-Phospho-D-glycerate <=> 3-Phospho-D-glycerate (R01518, EC 5.4.2.11). Catalysed by 2,3-bisphosphoglycerate-dependent phosphoglycerate mutase: Pglym78 (115240660).
5. 2-Phospho-D-glycerate <=> Phosphoenolpyruvate. 2-Phospho-D-glycerate <=> Phosphoenolpyruvate + H2O (R00658, EC 4.2.1.11). Catalysed by enolase 1/2/3: Eno (115239212), 115244287.
6. Phosphoenolpyruvate => Pyruvate. ATP + Pyruvate <=> ADP + Phosphoenolpyruvate (R00200, EC 2.7.1.40). Catalysed by pyruvate kinase: 115243962, 115243963.

Pentose phosphate pathway, non-oxidative phase, fructose-6P => ribose-5P (module M00007, complete in this genome):
1. D-Fructose 6-phosphate + D-Glyceraldehyde 3-phosphate <=> D-Erythrose 4-phosphate + D-Xylulose 5-phosphate (R01067, EC 2.2.1.1). Catalysed by transketolase: 115234916.
2. D-Erythrose 4-phosphate + D-Fructose 6-phosphate <=> Sedoheptulose 7-phosphate + D-Glyceraldehyde 3-phosphate. Sedoheptulose 7-phosphate + D-Glyceraldehyde 3-phosphate <=> D-Erythrose 4-phosphate + D-Fructose 6-phosphate (R08575, EC 2.2.1.2). Catalysed by transaldolase: Taldo (115236329).
3. Sedoheptulose 7-phosphate + D-Glyceraldehyde 3-phosphate <=> D-Ribose 5-phosphate + D-Xylulose 5-phosphate (R01641, EC 2.2.1.1). Catalysed by transketolase: 115234916.
4. D-Xylulose 5-phosphate <=> D-Ribulose 5-phosphate. D-Ribulose 5-phosphate <=> D-Xylulose 5-phosphate (R01529, EC 5.1.3.1). Catalysed by ribulose-phosphate 3-epimerase: Rpe (115240098).
5. D-Ribulose 5-phosphate <=> D-Ribose 5-phosphate. D-Ribose 5-phosphate <=> D-Ribulose 5-phosphate (R01056, EC 5.3.1.6). Catalysed by ribose 5-phosphate isomerase A: 115239509, 115239518.

Citrate cycle, first carbon oxidation, oxaloacetate => 2-oxoglutarate (module M00010, complete in this genome):
1. Oxaloacetate + Acetyl-CoA => Citrate. Citrate + CoA <=> Acetyl-CoA + H2O + Oxaloacetate (R00351, EC 2.3.3.1). Catalysed by citrate synthase: 115237483, kdn (115238707).
2. Citrate => Isocitrate. Citrate <=> cis-Aconitate + H2O (R01325, EC 4.2.1.3). Catalysed by aconitate hydratase: 115240300, 115241605. Then: Isocitrate <=> cis-Aconitate + H2O (R01900, EC 4.2.1.3). Catalysed by aconitate hydratase: 115240300, 115241605. Alternatively: Citrate <=> Isocitrate (R01324, EC 4.2.1.3). Catalysed by aconitate hydratase: 115240300, 115241605.
3. Isocitrate => 2-Oxoglutarate. Isocitrate + NADP+ <=> Oxalosuccinate + NADPH + H+ (R01899, EC 1.1.1.42). Catalysed by isocitrate dehydrogenase: Idh (115236848). Then: Oxalosuccinate <=> 2-Oxoglutarate + CO2 (R00268, EC 1.1.1.42). Catalysed by isocitrate dehydrogenase: Idh. Alternatively: Isocitrate + NADP+ <=> 2-Oxoglutarate + CO2 + NADPH + H+ (R00267, EC 1.1.1.42). Catalysed by isocitrate dehydrogenase: Idh. Alternatively: Isocitrate + NAD+ <=> 2-Oxoglutarate + CO2 + NADH + H+ (R00709, EC 1.1.1.41). Catalysed by isocitrate dehydrogenase (NAD+): Idh3a (115235472), Idh3g (115236626), Idh3b (115239466).

Serine biosynthesis, glycerate-3P => serine (module M00020, complete in this genome):
1. 3-Phospho-D-glycerate <=> 3-Phosphonooxypyruvate. 3-Phospho-D-glycerate + NAD+ <=> 3-Phosphonooxypyruvate + NADH + H+ (R01513, EC 1.1.1.95). Catalysed by D-3-phosphoglycerate dehydrogenase / 2-oxoglutarate reductase: 115237646.
2. 3-Phosphonooxypyruvate <=> O-Phospho-L-serine. O-Phospho-L-serine + 2-Oxoglutarate <=> 3-Phosphonooxypyruvate + L-Glutamate (R04173, EC 2.6.1.52). Catalysed by phosphoserine aminotransferase: 115243965.
3. O-Phospho-L-serine => L-Serine. O-Phospho-L-serine + H2O <=> L-Serine + Orthophosphate (R00582, EC 3.1.3.3). Catalysed by phosphoserine phosphatase: aay (115243979).

Proline biosynthesis, glutamate => proline (module M00015, complete in this genome):
1. L-Glutamate => L-Glutamyl 5-phosphate. ATP + L-Glutamate <=> ADP + L-Glutamyl 5-phosphate (R00239, EC 2.7.2.11). Catalysed by delta-1-pyrroline-5-carboxylate synthetase: P5CS (115242638).
2. L-Glutamyl 5-phosphate => L-Glutamate 5-semialdehyde. L-Glutamate 5-semialdehyde + Orthophosphate + NADP+ <=> L-Glutamyl 5-phosphate + NADPH + H+ (R03313, EC 1.2.1.41). Catalysed by delta-1-pyrroline-5-carboxylate synthetase: P5CS.
3. L-Glutamate 5-semialdehyde => (S)-1-Pyrroline-5-carboxylate. L-Glutamate 5-semialdehyde <=> (S)-1-Pyrroline-5-carboxylate + H2O (R03314). Non-enzymatic.
4. (S)-1-Pyrroline-5-carboxylate => L-Proline. L-Proline + NADP+ <=> (S)-1-Pyrroline-5-carboxylate + NADPH + H+ (R01251, EC 1.5.1.2). Catalysed by pyrroline-5-carboxylate reductase: P5cr-2 (115234910), P5cr (115236265).

Cysteine biosynthesis, homocysteine + serine => cysteine (module M00338, complete in this genome):
1. L-Serine + L-Homocysteine => L-Cystathionine. L-Serine + L-Homocysteine <=> L-Cystathionine + H2O (R01290, EC 4.2.1.22). Catalysed by cystathionine beta-synthase: Cbs (115242967).
2. L-Cystathionine => L-Cysteine. L-Cystathionine + H2O <=> L-Cysteine + Ammonia + 2-Oxobutanoate (R01001, EC 4.4.1.1). Catalysed by cystathionine gamma-lyase: Cth (115244337).

Further reactions:
3-Methyl-2-oxobutanoic acid <=> L-Valine. L-Valine + 2-Oxoglutarate <=> 3-Methyl-2-oxobutanoic acid + L-Glutamate (R01214, EC 2.6.1.42). Catalysed by branched-chain amino acid aminotransferase: Bcat (115238372).
(S)-3-Methyl-2-oxopentanoic acid <=> L-Isoleucine. L-Isoleucine + 2-Oxoglutarate <=> (S)-3-Methyl-2-oxopentanoic acid + L-Glutamate (R02199, EC 2.6.1.42). Catalysed by branched-chain amino acid aminotransferase: Bcat.
L-Citrulline + L-Aspartate => N-(L-Arginino)succinate. ATP + L-Citrulline + L-Aspartate <=> AMP + Diphosphate + N-(L-Arginino)succinate (R01954, EC 6.3.4.5). Catalysed by argininosuccinate synthase: Ass (115238534).
L-Methionine => S-Adenosyl-L-methionine. Orthophosphate + Diphosphate + S-Adenosyl-L-methionine <=> ATP + L-Methionine + H2O (R00177, EC 2.5.1.6). Catalysed by S-adenosylmethionine synthetase: Sam-S (115244031).
N-Acetylornithine => L-Ornithine. N-Acetylornithine + H2O <=> Acetate + L-Ornithine (R00669, EC 3.5.1.14). Catalysed by aminoacylase: 115238716.
L-Arginine => L-Ornithine + Urea. L-Arginine + H2O <=> L-Ornithine + Urea (R00551, EC 3.5.3.1). Catalysed by arginase: arg (115245650).
D-Fructose 6-phosphate <=> D-Fructose 1,6-bisphosphate. ATP + D-Fructose 6-phosphate <=> ADP + D-Fructose 1,6-bisphosphate (R00756, EC 2.7.1.11). Catalysed by 6-phosphofructokinase 1: Pfk (115239812).
D-Fructose 1,6-bisphosphate <=> D-Glyceraldehyde 3-phosphate. D-Fructose 1,6-bisphosphate <=> Glycerone phosphate + D-Glyceraldehyde 3-phosphate (R01068, EC 4.1.2.13). Catalysed by fructose-bisphosphate aldolase, class I: 115238321, Ald1 (115238322).
Phenylpyruvate => L-Phenylalanine. L-Phenylalanine + 2-Oxoglutarate <=> Phenylpyruvate + L-Glutamate (R00694, EC 2.6.1.1). Catalysed by aspartate aminotransferase, mitochondrial: Got2 (115232961).
3-(4-Hydroxyphenyl)pyruvate => L-Tyrosine. L-Tyrosine + 2-Oxoglutarate <=> 3-(4-Hydroxyphenyl)pyruvate + L-Glutamate (R00734, EC 2.6.1.1). Catalysed by aspartate aminotransferase, mitochondrial: Got2.
D-Ribose 5-phosphate => 5-Phospho-alpha-D-ribose 1-diphosphate. ATP + D-Ribose 5-phosphate <=> AMP + 5-Phospho-alpha-D-ribose 1-diphosphate (R01049, EC 2.7.6.1). Catalysed by ribose-phosphate pyrophosphokinase: Prps (115232730).
Pyruvate => Oxaloacetate. ATP + Pyruvate + HCO3- <=> ADP + Orthophosphate + Oxaloacetate (R00344, EC 6.4.1.1). Catalysed by pyruvate carboxylase: PCB (115232869).
L-Aspartate <=> Oxaloacetate. L-Aspartate + 2-Oxoglutarate <=> Oxaloacetate + L-Glutamate (R00355, EC 2.6.1.1). Catalysed by aspartate aminotransferase, mitochondrial: Got2.
L-Aspartate => L-Asparagine. ATP + L-Aspartate + L-Glutamine + H2O <=> AMP + Diphosphate + L-Asparagine + L-Glutamate (R00578, EC 6.3.5.4). Catalysed by asparagine synthase (glutamine-hydrolysing): AsnS (115236328).
L-Glutamate => L-Glutamine. ATP + L-Glutamate + Ammonia <=> ADP + Orthophosphate + L-Glutamine (R00253, EC 6.3.1.2). Catalysed by glutamine synthetase: Gs2 (115238732).
L-Threonine <=> Glycine. L-Threonine <=> Glycine + Acetaldehyde (R00751, EC 4.1.2.48). Catalysed by threonine aldolase: 115239702.
Glycine <=> L-Serine. 5,10-Methylenetetrahydrofolate + Glycine + H2O <=> Tetrahydrofolate + L-Serine (R00945, EC 2.1.2.1). Catalysed by glycine hydroxymethyltransferase: Shmt (115237108).
2-Oxoglutarate <=> L-Glutamate. L-Alanine + 2-Oxoglutarate <=> Pyruvate + L-Glutamate (R00258, EC 2.6.1.2). Catalysed by alanine transaminase: 115238779.
(S)-1-Pyrroline-5-carboxylate => L-Proline. L-Proline + NAD+ <=> (S)-1-Pyrroline-5-carboxylate + NADH + H+ (R01248, EC 1.5.1.2). Catalysed by pyrroline-5-carboxylate reductase: P5cr-2, P5cr.
L-Phenylalanine => L-Tyrosine. Tetrahydrobiopterin + L-Phenylalanine + Oxygen <=> Dihydrobiopterin + L-Tyrosine + H2O (R01795, EC 1.14.16.1). Catalysed by phenylalanine-4-hydroxylase: Hn (115237690).
L-Leucine <=> 4-Methyl-2-oxopentanoate. L-Leucine + 2-Oxoglutarate <=> 4-Methyl-2-oxopentanoate + L-Glutamate (R01090, EC 2.6.1.42). Catalysed by branched-chain amino acid aminotransferase: Bcat.

Other genes on the map:
115245214: putative glutamate synthase [NADPH] isoform X1 [K00264; EC 1.4.1.14]

Modules complete in this genome:
Serine biosynthesis, glycerate-3P => serine (M00020)
Cysteine biosynthesis, homocysteine + serine => cysteine (M00338)
Citrate cycle, first carbon oxidation, oxaloacetate => 2-oxoglutarate (M00010)
Glycolysis, core module involving three-carbon compounds (M00002)
PRPP biosynthesis, ribose-5P => PRPP (M00005)
Pentose phosphate pathway, non-oxidative phase, fructose-6P => ribose-5P (M00007)
Proline biosynthesis, glutamate => proline (M00015)
